Metabolic pathways - Acidovorax sp. JS42 (part 8 of 8)
KEGG pathway ajs01100
Organism: Acidovorax sp. JS42 (Prokaryotes > Bacteria > Betaproteobacteria > Acidovorax)
Genes are placed on KEGG's reference pathway by orthology. The organism may not use every step.

## Further reactions
* Glutathione <=> 5-Oxoproline + Cys-Gly. Glutathione <=> Cys-Gly + 5-Oxoproline (R11861, EC 4.3.2.7). Catalysed by glutathione-specific gamma-glutamylcyclotransferase: Ajs_2056.
* Glutathione disulfide <=> Glutathione. Hydrogen peroxide + 2 Glutathione <=> Glutathione disulfide + 2 H2O (R00274, EC 1.11.1.9). Catalysed by glutathione peroxidase: Ajs_0173, Ajs_4024.
* Glutathione disulfide <=> Glutathione. 2 Glutathione + ROOH <=> Glutathione disulfide + H2O + ROH (R12578, EC 1.11.1.27). Catalysed by glutaredoxin/glutathione-dependent peroxiredoxin: Ajs_0288.
* Tetrathionate <=> Thiosulfate. Tetrathionate + 2 e- <=> 2 Thiosulfate (R10150). Catalysed by tetrathionate reductase subunit A: Ajs_2424; tetrathionate reductase subunit B: Ajs_2422; tetrathionate reductase subunit C: Ajs_2423.
* Nitroalkane <=> Nitrite. Ethylnitronate + Oxygen + Reduced FMN <=> Acetaldehyde + Nitrite + FMN + H2O (R00025, EC 1.13.12.16). Catalysed by nitronate monooxygenase: Ajs_0188, Ajs_2807, Ajs_3841.
* (R)-Malate <=> Pyruvate. (R)-Malate + NAD+ <=> Pyruvate + CO2 + NADH + H+ (R00215, EC 1.1.1.83). Catalysed by tartrate dehydrogenase/decarboxylase / D-malate dehydrogenase: Ajs_1120, Ajs_2860.
* 4-Hydroxy-2-oxoglutarate <=> Glyoxylate. 4-Hydroxy-2-oxoglutarate <=> Pyruvate + Glyoxylate (R00470, EC 4.1.3.42). Catalysed by 2-dehydro-3-deoxyphosphogluconate aldolase / (4S)-4-hydroxy-2-oxoglutarate aldolase: Ajs_2048.
* L-Asparagine <=> L-Aspartate. L-Asparagine + H2O <=> L-Aspartate + Ammonia (R00485, EC 3.5.1.1, 3.5.1.38). Catalysed by L-asparaginase: Ajs_2309; glutamin-(asparagin-)ase: Ajs_3863.
* ITP <=> IMP. ITP + H2O <=> IMP + Diphosphate (R00720, EC 3.6.1.66). Catalysed by XTP/dITP diphosphohydrolase: Ajs_0922.
* ITP <=> IDP. ATP + IDP <=> ADP + ITP (R00722, EC 2.7.4.6). Catalysed by nucleoside-diphosphate kinase: Ajs_1166.
* Ethanol <=> Acetaldehyde. Ethanol + NADP+ <=> Acetaldehyde + NADPH + H+ (R00746, EC 1.1.1.2). Catalysed by alcohol dehydrogenase (NADP+): Ajs_0645.
* Ethanol <=> Acetaldehyde. Ethanol + NAD+ <=> Acetaldehyde + NADH + H+ (R00754, EC 1.1.1.1). Catalysed by alcohol dehydrogenase: Ajs_1375; S-(hydroxymethyl)glutathione dehydrogenase / alcohol dehydrogenase: Ajs_2800; alcohol dehydrogenase, propanol-preferring: Ajs_1889, Ajs_2098; alcohol / (R,R)-butanediol / aldehyde dehydrogenase: Ajs_1049.
* Butanal <=> Butanoyl-CoA. Butanal + CoA + NAD+ <=> Butanoyl-CoA + NADH + H+ (R01172, EC 1.2.1.10, 1.2.1.87). Catalysed by acetaldehyde/propanal dehydrogenase: Ajs_0223.
* O-Acetyl-L-homoserine <=> L-Homocysteine. O-Acetyl-L-homoserine + Hydrogen sulfide <=> L-Homocysteine + Acetate (R01287, EC 2.5.1.49). Catalysed by O-acetylhomoserine (thiol)-lyase: Ajs_1656, Ajs_2286, Ajs_3858.
* Acyl-[acyl-carrier protein] <=> trans-2,3-Dehydroacyl-[acyl-carrier protein]. Acyl-[acyl-carrier protein] + NADP+ <=> trans-2,3-Dehydroacyl-[acyl-carrier protein] + NADPH + H+ (R01404, EC 1.3.1.10). Catalysed by enoyl-[acyl-carrier protein] reductase I: Ajs_1809.
* Cob(I)alamin <=> Cobamide coenzyme. ATP + Cob(I)alamin <=> Triphosphate + Cobamide coenzyme (R01492, EC 2.5.1.17). Catalysed by cob(I)alamin adenosyltransferase: Ajs_0043; cob(I)alamin adenosyltransferase: Ajs_1102.
* Deoxycytidine <=> dCMP. dCMP + H2O <=> Deoxycytidine + Orthophosphate (R01664, EC 3.1.3.5, 3.1.3.89). Catalysed by 5'-nucleotidase: Ajs_0662; 5'/3'-nucleotidase: Ajs_1160; 5'-nucleotidase: Ajs_4230; 5'-nucleotidase / UDP-sugar diphosphatase: Ajs_0692.
* Pyridoxal <=> Pyridoxamine. Pyridoxamine + H2O + Oxygen <=> Pyridoxal + Ammonia + Hydrogen peroxide (R01710, EC 1.4.3.5). Catalysed by pyridoxamine 5'-phosphate oxidase: Ajs_2058.
* Pyridoxal <=> Pyridoxine. Pyridoxine + Oxygen <=> Pyridoxal + Hydrogen peroxide (R01711, EC 1.4.3.5). Catalysed by pyridoxamine 5'-phosphate oxidase: Ajs_2058.
* (R)-S-Lactoylglutathione <=> (R)-Lactate. (R)-S-Lactoylglutathione + H2O <=> Glutathione + (R)-Lactate (R01736, EC 3.1.2.6). Catalysed by hydroxyacylglutathione hydrolase: Ajs_0228, Ajs_1743.
* 2-Keto-D-gluconic acid <=> D-Gluconic acid. D-Gluconic acid + NADP+ <=> 2-Keto-D-gluconic acid + NADPH + H+ (R01739, EC 1.1.1.215). Catalysed by glyoxylate/hydroxypyruvate/2-ketogluconate reductase: Ajs_2490.
* O-Acetyl-L-homoserine <=> L-Homoserine. Acetyl-CoA + L-Homoserine <=> CoA + O-Acetyl-L-homoserine (R01776, EC 2.3.1.31). Catalysed by homoserine O-acetyltransferase/O-succinyltransferase: Ajs_4125.
* O-Acetyl-L-homoserine <=> L-Homocysteine. O-Acetyl-L-homoserine + Thiosulfate + Thioredoxin + H+ <=> L-Homocysteine + Sulfite + Thioredoxin disulfide + Acetate (R02026). Catalysed by O-acetylhomoserine (thiol)-lyase: Ajs_1656, Ajs_2286, Ajs_3858.
* Imidazole-4-acetaldehyde <=> Imidazole-4-acetate. Imidazole-4-acetaldehyde + NAD+ + H2O <=> Imidazole-4-acetate + NADH + H+ (R04065, EC 1.2.1.3). Catalysed by aldehyde dehydrogenase (NAD+): Ajs_1756.
* Arachidonate <=> Phosphatidylcholine. Phosphatidylcholine + H2O <=> 1-Acyl-sn-glycero-3-phosphocholine + Arachidonate (R01317, EC 3.1.1.4). Catalysed by phospholipase A1/A2: Ajs_3867.
* Nicotinamide-beta-riboside <=> Nicotinamide D-ribonucleotide. Nicotinamide D-ribonucleotide + H2O <=> Nicotinamide-beta-riboside + Orthophosphate (R02323, EC 3.1.3.5). Catalysed by 5'-nucleotidase: Ajs_0662; 5'/3'-nucleotidase: Ajs_1160; 5'-nucleotidase / UDP-sugar diphosphatase: Ajs_0692.
* Nicotinamide D-ribonucleotide <=> NAD+. ATP + Nicotinamide D-ribonucleotide <=> Diphosphate + NAD+ (R00137, EC 2.7.7.1). Catalysed by bifunctional NMN adenylyltransferase/nudix hydrolase: Ajs_0701.
* Nicotinamide D-ribonucleotide <=> Nicotinate D-ribonucleotide. Nicotinamide D-ribonucleotide + H2O <=> Nicotinate D-ribonucleotide + Ammonia (R02322, EC 3.5.1.42). Catalysed by nicotinamide-nucleotide amidase: Ajs_0354.
* Deoxyuridine <=> dUMP. dUMP + H2O <=> Deoxyuridine + Orthophosphate (R02102, EC 3.1.3.5, 3.1.3.89). Catalysed by 5'-nucleotidase: Ajs_0662; 5'/3'-nucleotidase: Ajs_1160; 5'-nucleotidase: Ajs_4230; 5'-nucleotidase / UDP-sugar diphosphatase: Ajs_0692.
* Deoxyuridine <=> Uracil. Deoxyuridine + Orthophosphate <=> Uracil + 2-Deoxy-D-ribose 1-phosphate (R02484, EC 2.4.2.4). Catalysed by thymidine phosphorylase: Ajs_1507, Ajs_2690.
* (R)-Lactaldehyde <=> Methylglyoxal. (R)-Lactaldehyde + NAD+ <=> Methylglyoxal + NADH + H+ (R02527, EC 1.1.1.79). Catalysed by glyoxylate/hydroxypyruvate reductase: Ajs_3758.
* (R)-S-Lactoylglutathione <=> Methylglyoxal. (R)-S-Lactoylglutathione <=> Glutathione + Methylglyoxal (R02530, EC 4.4.1.5). Catalysed by lactoylglutathione lyase: Ajs_2044, Ajs_2047.
* beta-D-Fructose 6-phosphate <=> alpha-D-Glucose 6-phosphate. alpha-D-Glucose 6-phosphate <=> beta-D-Fructose 6-phosphate (R02740, EC 5.3.1.9). Catalysed by glucose-6-phosphate isomerase: Ajs_0697.
* 3-Oxoacyl-[acyl-carrier protein] <=> (3R)-3-Hydroxyacyl-[acyl-carrier protein]. (3R)-3-Hydroxyacyl-[acyl-carrier protein] + NADP+ <=> 3-Oxoacyl-[acyl-carrier protein] + NADPH + H+ (R02767, EC 1.1.1.100). Catalysed by 3-oxoacyl-[acyl-carrier protein] reductase: Ajs_3278, Ajs_3977.
* (3R)-3-Hydroxyacyl-[acyl-carrier protein] <=> trans-2,3-Dehydroacyl-[acyl-carrier protein]. (3R)-3-Hydroxyacyl-[acyl-carrier protein] <=> trans-2,3-Dehydroacyl-[acyl-carrier protein] + H2O (R10208, EC 4.2.1.59). Catalysed by 3-hydroxyacyl-[acyl-carrier protein] dehydratase / trans-2-decenoyl-[acyl-carrier protein] isomerase: Ajs_0525; 3-hydroxyacyl-[acyl-carrier-protein] dehydratase: Ajs_2574.
* UDP-N-acetylmuramoyl-L-alanine <=> UDP-N-acetylmuramoyl-L-alanyl-D-glutamate. ATP + UDP-N-acetylmuramoyl-L-alanine + D-Glutamate <=> ADP + Orthophosphate + UDP-N-acetylmuramoyl-L-alanyl-D-glutamate (R02783, EC 6.3.2.9). Catalysed by UDP-N-acetylmuramoylalanine--D-glutamate ligase: Ajs_3672.
* UDP-N-acetylmuramoyl-L-alanyl-gamma-D-glutamyl-L-lysine <=> UDPMurNAc(oyl-L-Ala-D-gamma-Glu-L-Lys-D-Ala-D-Ala). ATP + UDP-N-acetylmuramoyl-L-alanyl-gamma-D-glutamyl-L-lysine + D-Alanyl-D-alanine <=> ADP + Orthophosphate + UDPMurNAc(oyl-L-Ala-D-gamma-Glu-L-Lys-D-Ala-D-Ala) (R04573, EC 6.3.2.10). Catalysed by UDP-N-acetylmuramoyl-tripeptide--D-alanyl-D-alanine ligase: Ajs_3674.
* UDPMurNAc(oyl-L-Ala-D-gamma-Glu-L-Lys-D-Ala-D-Ala) <=> MurAc(oyl-L-Ala-D-gamma-Glu-L-Lys-D-Ala-D-Ala)-diphospho-undecaprenol. UDPMurNAc(oyl-L-Ala-D-gamma-Glu-L-Lys-D-Ala-D-Ala) + di-trans,poly-cis-Undecaprenyl phosphate <=> UMP + MurAc(oyl-L-Ala-D-gamma-Glu-L-Lys-D-Ala-D-Ala)-diphospho-undecaprenol (R05629, EC 2.7.8.13). Catalysed by phospho-N-acetylmuramoyl-pentapeptide-transferase: Ajs_3673.
* MurAc(oyl-L-Ala-D-gamma-Glu-L-Lys-D-Ala-D-Ala)-diphospho-undecaprenol <=> Undecaprenyl-diphospho-N-acetylmuramoyl-(N-acetylglucosamine)-L-alanyl-gamma-D-glutamyl-L-lysyl-D-alanyl-D-alanine. MurAc(oyl-L-Ala-D-gamma-Glu-L-Lys-D-Ala-D-Ala)-diphospho-undecaprenol + UDP-N-acetyl-alpha-D-glucosamine <=> Undecaprenyl-diphospho-N-acetylmuramoyl-(N-acetylglucosamine)-L-alanyl-gamma-D-glutamyl-L-lysyl-D-alanyl-D-alanine + UDP (R05662, EC 2.4.1.227). Catalysed by UDP-N-acetylglucosamine--N-acetylmuramyl-(pentapeptide) pyrophosphoryl-undecaprenol N-acetylglucosamine transferase: Ajs_3670.
* XTP <=> Xanthosine 5'-phosphate. XTP + H2O <=> Xanthosine 5'-phosphate + Diphosphate (R02720, EC 3.6.1.66). Catalysed by XTP/dITP diphosphohydrolase: Ajs_0922.
* Pantetheine <=> Pantetheine 4'-phosphate. ATP + Pantetheine <=> ADP + Pantetheine 4'-phosphate (R02971, EC 2.7.1.33). Catalysed by type III pantothenate kinase: Ajs_0534.
* UDP-N-acetylmuramoyl-L-alanine <=> UDP-N-acetylmuramate. ATP + UDP-N-acetylmuramate + L-Alanine <=> ADP + Orthophosphate + UDP-N-acetylmuramoyl-L-alanine (R03193, EC 6.3.2.8). Catalysed by UDP-N-acetylmuramate--alanine ligase: Ajs_3669.
* 4-Trimethylammoniobutanal <=> 4-Trimethylammoniobutanoate. 4-Trimethylammoniobutanal + NAD+ + H2O <=> 4-Trimethylammoniobutanoate + NADH + H+ (R03283, EC 1.2.1.3). Catalysed by aldehyde dehydrogenase (NAD+): Ajs_1756.
* 2',3'-Cyclic AMP <=> 3'-AMP. 2',3'-Cyclic AMP + H2O <=> 3'-AMP (R03537, EC 3.1.4.16). Catalysed by 2',3'-cyclic-nucleotide 2'-phosphodiesterase / 3'-nucleotidase: Ajs_3453.
* 3'-AMP <=> Adenosine. 3'-AMP + H2O <=> Adenosine + Orthophosphate (R01562, EC 3.1.3.6). Catalysed by 2',3'-cyclic-nucleotide 2'-phosphodiesterase / 3'-nucleotidase: Ajs_3453; 5'/3'-nucleotidase: Ajs_1160.
* 2',3'-Cyclic UMP <=> 3'-UMP. 2',3'-Cyclic UMP + H2O <=> 3'-UMP (R03538, EC 3.1.4.16). Catalysed by 2',3'-cyclic-nucleotide 2'-phosphodiesterase / 3'-nucleotidase: Ajs_3453.
* 3'-UMP <=> Uridine. 3'-UMP + H2O <=> Uridine + Orthophosphate (R01877, EC 3.1.3.6). Catalysed by 2',3'-cyclic-nucleotide 2'-phosphodiesterase / 3'-nucleotidase: Ajs_3453; 5'/3'-nucleotidase: Ajs_1160.
* Carbamate <=> Carbamoyl phosphate. ATP + Carbamate <=> ADP + Carbamoyl phosphate (R01395, EC 6.3.5.5). Catalysed by carbamoyl-phosphate synthase large subunit: Ajs_2390; carbamoyl-phosphate synthase small subunit: Ajs_2392.
* L-Selenocysteine <=> L-Alanine + Hydrogen selenide. L-Selenocysteine + Reduced acceptor <=> Hydrogen selenide + L-Alanine + Acceptor (R03599, EC 4.4.1.16). Catalysed by cysteine desulfurase / selenocysteine lyase: Ajs_2851.
* Hydrogen selenide <=> Selenophosphoric acid. ATP + Hydrogen selenide + H2O <=> AMP + Selenophosphoric acid + Orthophosphate (R03595, EC 2.7.9.3). Catalysed by selenide, water dikinase: Ajs_3479.
* Linoleate <=> Phosphatidylcholine. Phosphatidylcholine + H2O <=> 1-Acyl-sn-glycero-3-phosphocholine + Linoleate (R07064, EC 3.1.1.4). Catalysed by phospholipase A1/A2: Ajs_3867.
* Glutaminyl-tRNA <=> L-Glutamine. ATP + L-Glutamine + tRNA(Gln) <=> AMP + Diphosphate + Glutaminyl-tRNA (R03652, EC 6.1.1.18). Catalysed by glutaminyl-tRNA synthetase: Ajs_1608.
* Glutaminyl-tRNA <=> L-Glutamyl-tRNA(Gln). Glutaminyl-tRNA + L-Glutamate + Orthophosphate + ADP <=> L-Glutamyl-tRNA(Gln) + L-Glutamine + ATP + H2O (R03905, EC 6.3.5.7). Catalysed by aspartyl-tRNA(Asn)/glutamyl-tRNA(Gln) amidotransferase subunit A: Ajs_0237, Ajs_0886, Ajs_2586; aspartyl-tRNA(Asn)/glutamyl-tRNA(Gln) amidotransferase subunit B: Ajs_0236; aspartyl-tRNA(Asn)/glutamyl-tRNA(Gln) amidotransferase subunit C: Ajs_0238.
* 2',3'-Cyclic CMP <=> 3'-CMP. 2',3'-Cyclic CMP + H2O <=> 3'-CMP (R03929, EC 3.1.4.16). Catalysed by 2',3'-cyclic-nucleotide 2'-phosphodiesterase / 3'-nucleotidase: Ajs_3453.
* 3'-CMP <=> Cytidine. 3'-CMP + H2O <=> Cytidine + Orthophosphate (R02370, EC 3.1.3.6). Catalysed by 2',3'-cyclic-nucleotide 2'-phosphodiesterase / 3'-nucleotidase: Ajs_3453; 5'/3'-nucleotidase: Ajs_1160.
* 3-Hydroxyisovaleryl-CoA <=> 3-Methylcrotonyl-CoA. 3-Hydroxyisovaleryl-CoA <=> 3-Methylcrotonyl-CoA + H2O (R04137, EC 4.2.1.17). Catalysed by enoyl-CoA hydratase: Ajs_3623.
* (2S,3S)-3-Hydroxy-2-methylbutanoyl-CoA <=> 2-Methylbut-2-enoyl-CoA. (2S,3S)-3-Hydroxy-2-methylbutanoyl-CoA <=> 2-Methylbut-2-enoyl-CoA + H2O (R04204, EC 4.2.1.17). Catalysed by enoyl-CoA hydratase: Ajs_3623.
* 2-Methylbut-2-enoyl-CoA <=> (S)-2-Methylbutanoyl-CoA. (S)-2-Methylbutanoyl-CoA + Acceptor <=> 2-Methylbut-2-enoyl-CoA + Reduced acceptor (R03172, EC 1.3.8.1, 1.3.8.7). Catalysed by butyryl-CoA dehydrogenase: Ajs_3774; acyl-CoA dehydrogenase: Ajs_0062, Ajs_0118, Ajs_0230, Ajs_1777.
* 5-Hydroxyindoleacetaldehyde <=> 5-Hydroxyindoleacetate. 5-Hydroxyindoleacetaldehyde + NAD+ + H2O <=> 5-Hydroxyindoleacetate + H+ + NADH (R04903, EC 1.2.1.3). Catalysed by aldehyde dehydrogenase (NAD+): Ajs_1756.
* L-Selenocystathionine <=> Selenohomocysteine. L-Selenocystathionine + H2O <=> Selenohomocysteine + Ammonia + Pyruvate (R04941, EC 4.4.1.13). Catalysed by cysteine-S-conjugate beta-lyase: Ajs_2273; cysteine-S-conjugate beta-lyase: Ajs_1376.
* Selenohomocysteine <=> L-Selenomethionine. Selenohomocysteine + 5-Methyltetrahydropteroyltri-L-glutamate <=> L-Selenomethionine + Tetrahydropteroyltri-L-glutamate (R09365, EC 2.1.1.13, 2.1.1.14). Catalysed by 5-methyltetrahydrofolate--homocysteine methyltransferase: Ajs_0083, Ajs_0147; 5-methyltetrahydropteroyltriglutamate--homocysteine methyltransferase: Ajs_1630.
* L-Selenomethionine <=> Selenomethionyl-tRNA(Met). ATP + L-Selenomethionine + tRNA(Met) <=> AMP + Diphosphate + Selenomethionyl-tRNA(Met) (R04773, EC 6.1.1.10). Catalysed by methionyl-tRNA synthetase: Ajs_3483.
* 2',3'-Cyclic GMP <=> Guanosine 3'-phosphate. 2',3'-Cyclic GMP + H2O <=> Guanosine 3'-phosphate (R05135, EC 3.1.4.16). Catalysed by 2',3'-cyclic-nucleotide 2'-phosphodiesterase / 3'-nucleotidase: Ajs_3453.
* Guanosine 3'-phosphate <=> Guanosine. Guanosine 3'-phosphate + H2O <=> Guanosine + Orthophosphate (R02148, EC 3.1.3.6). Catalysed by 2',3'-cyclic-nucleotide 2'-phosphodiesterase / 3'-nucleotidase: Ajs_3453; 5'/3'-nucleotidase: Ajs_1160.
* trans-3-Chloroacrylic acid <=> trans-3-Chloroallyl aldehyde. trans-3-Chloroallyl aldehyde + H2O <=> trans-3-Chloroacrylic acid + 2 H+ (R05237, EC 1.2.1.3). Catalysed by aldehyde dehydrogenase (NAD+): Ajs_1756.
* trans-3-Chloroallyl aldehyde <=> trans-3-Chloro-2-propene-1-ol. trans-3-Chloro-2-propene-1-ol + NAD+ <=> trans-3-Chloroallyl aldehyde + NADH + H+ (R05233, EC 1.1.1.1). Catalysed by alcohol dehydrogenase: Ajs_1375; S-(hydroxymethyl)glutathione dehydrogenase / alcohol dehydrogenase: Ajs_2800; alcohol dehydrogenase, propanol-preferring: Ajs_1889, Ajs_2098.
* trans-3-Chloro-2-propene-1-ol <=> trans-1,3-Dichloropropene. trans-1,3-Dichloropropene + H2O <=> trans-3-Chloro-2-propene-1-ol + Hydrochloric acid (R05367, EC 3.8.1.5). Catalysed by haloalkane dehalogenase: Ajs_2282.
* cis-3-Chloroacrylic acid <=> cis-3-Chloroallyl aldehyde. cis-3-Chloroallyl aldehyde + H2O <=> cis-3-Chloroacrylic acid + 2 H+ (R05238, EC 1.2.1.3). Catalysed by aldehyde dehydrogenase (NAD+): Ajs_1756.
* cis-3-Chloroallyl aldehyde <=> cis-3-Chloro-2-propene-1-ol. cis-3-Chloro-2-propene-1-ol + NAD+ <=> cis-3-Chloroallyl aldehyde + NADH + H+ (R05234, EC 1.1.1.1). Catalysed by alcohol dehydrogenase: Ajs_1375; S-(hydroxymethyl)glutathione dehydrogenase / alcohol dehydrogenase: Ajs_2800; alcohol dehydrogenase, propanol-preferring: Ajs_1889, Ajs_2098.
* cis-3-Chloro-2-propene-1-ol <=> cis-1,3-Dichloropropene. cis-1,3-Dichloropropene + H2O <=> cis-3-Chloro-2-propene-1-ol + Hydrochloric acid (R05368, EC 3.8.1.5). Catalysed by haloalkane dehalogenase: Ajs_2282.
* Chloroacetic acid <=> Chloroacetaldehyde. Chloroacetaldehyde + NAD+ + H2O <=> Chloroacetic acid + NADH + H+ (R05286, EC 1.2.1.3). Catalysed by aldehyde dehydrogenase (NAD+): Ajs_1756.
* 2-Chloroethanol <=> 1,2-Dichloroethane. 1,2-Dichloroethane + H2O <=> 2-Chloroethanol + Hydrochloric acid (R05284, EC 3.8.1.5). Catalysed by haloalkane dehalogenase: Ajs_2282.
* Chloroacetic acid <=> Glycolate. Chloroacetic acid + H2O <=> Glycolate + Hydrochloric acid (R05287, EC 3.8.1.2). Catalysed by 2-haloacid dehalogenase: Ajs_1108.
* Adipyl-CoA <=> 5-Carboxy-2-pentenoyl-CoA. Adipyl-CoA + FAD <=> 5-Carboxy-2-pentenoyl-CoA + FADH2 (R06943, EC 1.3.99.-). Catalysed by acyl-CoA dehydrogenase: Ajs_0130.
* Fluorene <=> Fluoren-9-ol. Fluorene + Oxygen + NADH + H+ <=> Fluoren-9-ol + NAD+ + H2O (R05422, EC 1.14.12.12). Catalysed by naphthalene 1,2-dioxygenase ferredoxin component: Ajs_3091; naphthalene 1,2-dioxygenase subunit alpha: Ajs_3092; naphthalene 1,2-dioxygenase subunit beta: Ajs_3093; naphthalene 1,2-dioxygenase ferredoxin reductase component: Ajs_3089.
* cis-2-Chloro-4-carboxymethylenebut-2-en-1,4-olide <=> 2-Chloromaleylacetate. cis-2-Chloro-4-carboxymethylenebut-2-en-1,4-olide + H2O <=> 2-Chloromaleylacetate (R05511, EC 3.1.1.45). Catalysed by carboxymethylenebutenolidase: Ajs_0260, Ajs_3316.
* 4-Chlorocatechol <=> 5-Chloro-2-hydroxymuconic semialdehyde. 4-Chlorocatechol + Oxygen <=> 5-Chloro-2-hydroxymuconic semialdehyde (R05406, EC 1.13.11.2). Catalysed by catechol 2,3-dioxygenase: Ajs_0214, Ajs_0218.
* D-Galactarate <=> 5-Dehydro-4-deoxy-D-glucarate. D-Galactarate <=> 5-Dehydro-4-deoxy-D-glucarate + H2O (R05608, EC 4.2.1.42). Catalysed by galactarate dehydratase: Ajs_1998.
* (R,R)-Tartaric acid <=> 2-Hydroxy-3-oxosuccinate. (R,R)-Tartaric acid + NAD+ <=> 2-Hydroxy-3-oxosuccinate + NADH + H+ (R06180, EC 1.1.1.93). Catalysed by tartrate dehydrogenase/decarboxylase / D-malate dehydrogenase: Ajs_1120, Ajs_2860.
* 1-(1-Alkenyl)-sn-glycero-3-phosphoethanolamine <=> O-1-Alk-1-enyl-2-acyl-sn-glycero-3-phosphoethanolamine. O-1-Alk-1-enyl-2-acyl-sn-glycero-3-phosphoethanolamine + H2O <=> 1-(1-Alkenyl)-sn-glycero-3-phosphoethanolamine + Carboxylate (R07379, EC 3.1.1.4). Catalysed by phospholipase A1/A2: Ajs_3867.
* Anthracene <=> Anthracene-cis-1,2-dihydrodiol. Anthracene + Oxygen + NADH + H+ <=> Anthracene-cis-1,2-dihydrodiol + NAD+ (R07704, EC 1.14.12.12). Catalysed by naphthalene 1,2-dioxygenase ferredoxin component: Ajs_3091; naphthalene 1,2-dioxygenase subunit alpha: Ajs_3092; naphthalene 1,2-dioxygenase subunit beta: Ajs_3093; naphthalene 1,2-dioxygenase ferredoxin reductase component: Ajs_3089.
* (R)-Lipoate <=> Lipoyl-AMP. ATP + (R)-Lipoate <=> Diphosphate + Lipoyl-AMP (R07770, EC 6.3.1.20). Catalysed by lipoate---protein ligase: Ajs_0267.
* 4-Fluorocatechol <=> 3-Fluoro-cis,cis-muconate. 4-Fluorocatechol + Oxygen <=> 3-Fluoro-cis,cis-muconate (R08115, EC 1.13.11.1). Catalysed by catechol 1,2-dioxygenase: Ajs_0142.
* 3-Fluoro-cis,cis-muconate <=> 4-Fluoromuconolactone (R08116, EC 5.5.1.1). Catalysed by muconate cycloisomerase: Ajs_0140.
* 4-Fluoromuconolactone <=> 2-Maleylacetate. 4-Fluoromuconolactone + H2O <=> 2-Maleylacetate + Hydrofluoric acid (R08121, EC 3.1.1.45). Catalysed by carboxymethylenebutenolidase: Ajs_0260, Ajs_3316.
* (S)-2-Aminobutanoate <=> 2-Oxobutanoate. (S)-2-Aminobutanoate + 2-Oxoglutarate <=> 2-Oxobutanoate + L-Glutamate (R10991, EC 2.6.1.42). Catalysed by branched-chain amino acid aminotransferase: Ajs_0182.
* (S)-2-Aminobutanoate <=> gamma-L-Glutamyl-L-2-aminobutyrate. ATP + L-Glutamate + (S)-2-Aminobutanoate <=> ADP + Orthophosphate + gamma-L-Glutamyl-L-2-aminobutyrate (R10993, EC 6.3.2.2). Catalysed by glutamate---cysteine ligase: Ajs_2521, Ajs_3910.
* gamma-L-Glutamyl-L-2-aminobutyrate <=> Ophthalmate. ATP + gamma-L-Glutamyl-L-2-aminobutyrate + Glycine <=> ADP + Orthophosphate + Ophthalmate (R10994, EC 6.3.2.3). Catalysed by glutathione synthase: Ajs_3907.
* (R)-Lipoate <=> Enzyme N6-(lipoyl)lysine. ATP + (R)-Lipoate + [Lipoyl-carrier protein]-L-lysine <=> Protein N6-(lipoyl)lysine + AMP + Diphosphate (R11143, EC 6.3.1.20). Catalysed by lipoate---protein ligase: Ajs_0267.
* H. pylori KDO2-lipid IVA <=> Stearoyl-KDO2-lipid IVA. Octadecanoyl-[acyl-carrier protein] + H. pylori KDO2-lipid IVA <=> Stearoyl-KDO2-lipid IVA + Acyl-carrier protein (R12193, EC 2.3.1.-). Catalysed by Kdo2-lipid IVA lauroyltransferase/acyltransferase: Ajs_0706, Ajs_0707.
* Acyl-[acyl-carrier protein] <=> Acyl phosphate. Acyl-[acyl-carrier protein] + Orthophosphate <=> Acyl phosphate + Acyl-carrier protein (R12240, EC 2.3.1.274). Catalysed by phosphate acyltransferase: Ajs_3281.
* (R)-Lipoate <=> Lipoylprotein. ATP + (R)-Lipoate + Glycine cleavage system H <=> Lipoylprotein + AMP + Diphosphate (R12433, EC 6.3.1.20). Catalysed by lipoate---protein ligase: Ajs_0267.
* Dihydrolipoate <=> Dihydrolipoyl-AMP. ATP + Dihydrolipoate <=> Dihydrolipoyl-AMP + Diphosphate (R12434). Catalysed by lipoate---protein ligase: Ajs_0267.
* Acyl-[acyl-carrier protein] + Malonyl-[acyl-carrier protein] <=> 3-Oxoacyl-[acyl-carrier protein] + CO2 + Acyl-carrier protein (R02768, EC 2.3.1.179, 2.3.1.41). Catalysed by 3-oxoacyl-[acyl-carrier-protein] synthase I: Ajs_0526; 3-oxoacyl-[acyl-carrier-protein] synthase II: Ajs_2442, Ajs_3276.
* 1,3,4,6-Tetrachloro-1,4-cyclohexadiene + H2O <=> 2,4,5-Trichloro-2,5-cyclohexadiene-1-ol + Hydrochloric acid (R05369, EC 3.8.1.5). Catalysed by haloalkane dehalogenase: Ajs_2282.
* 2,4,5-Trichloro-2,5-cyclohexadiene-1-ol + H2O <=> 2,5-Dichloro-2,5-cyclohexadiene-1,4-diol + Hydrochloric acid (R05370, EC 3.8.1.5). Catalysed by haloalkane dehalogenase: Ajs_2282.

## Other genes on the map
* Ajs_1084: cytochrome c oxidase, cbb3-type, subunit I [K00404; EC 7.1.1.9]
* Ajs_1085: cytochrome c oxidase, cbb3-type, subunit II [K00405]
* Ajs_1087: cytochrome c oxidase, cbb3-type, subunit III [K00406]
* Ajs_1086: Cbb3-type cytochrome oxidase component [K00407]
* Ajs_0145: ubiquinol-cytochrome c reductase, iron-sulfur subunit [K00411; EC 7.1.1.8]
* Ajs_0789: ubiquinol-cytochrome c reductase, iron-sulfur subunit [K00411; EC 7.1.1.8]
* Ajs_0790: Cytochrome b/b6, N-terminal domain protein [K00412]
* Ajs_0791: cytochrome c1 [K00413]
* Ajs_3386: fatty acid desaturase [K00507; EC 1.14.19.1]
* Ajs_2963: conserved hypothetical protein [K01822; EC 5.3.3.1]
* Ajs_0302: ATP synthase F0, A subunit [K02108]
* Ajs_0304: ATP synthase F0, B subunit [K02109]
* Ajs_0303: ATP synthase F0, C subunit [K02110]
* Ajs_0306: ATP synthase F1 subcomplex alpha subunit [K02111; EC 7.1.2.2, 7.2.2.1]
* Ajs_0308: ATP synthase F1 subcomplex beta subunit [K02112; EC 7.1.2.2, 7.2.2.1]
* Ajs_0305: ATP synthase F1 subcomplex delta subunit [K02113]
* Ajs_0309: ATP synthase F1 subcomplex epsilon subunit [K02114]
* Ajs_0307: ATP synthase F1 subcomplex gamma subunit [K02115]
* Ajs_3534: cytochrome c oxidase assembly protein CtaG/Cox11 [K02258]
* Ajs_3536: Cytochrome-c oxidase [K02274; EC 7.1.1.9]
* Ajs_3537: cytochrome c oxidase, subunit II [K02275; EC 7.1.1.9]
* Ajs_3532: cytochrome c oxidase, subunit III [K02276; EC 7.1.1.9]
* Ajs_2777: cytochrome bo3 quinol oxidase subunit 3 [K02299]
* Ajs_2778: cytochrome bo3 quinol oxidase subunit 4 [K02300]
* Ajs_0217: ferredoxin [K02639]
* Ajs_2765: ferredoxin [K02639]
* Ajs_0184: O-antigen polymerase [K02847; EC 2.4.99.26]
* Ajs_3676: peptidoglycan synthetase FtsI [K03587; EC 3.4.16.4]
* Ajs_3657: monofunctional biosynthetic peptidoglycan transglycosylase [K03814; EC 2.4.99.28]
* Ajs_1959: FAD-dependent pyridine nucleotide-disulfide oxidoreductase [K03885; EC 1.6.5.9]
* Ajs_2119: FAD-dependent pyridine nucleotide-disulfide oxidoreductase [K03885; EC 1.6.5.9]
* Ajs_0729: penicillin-binding protein, 1A family [K05366; EC 2.4.99.28, 3.4.16.4]
* Ajs_2081: glycosyl transferase, family 51 [K05366; EC 2.4.99.28, 3.4.16.4]
* Ajs_3299: penicillin-binding protein 1C [K05367; EC 2.4.99.28]
* Ajs_0242: cell elongation-specific peptidoglycan D,D-transpeptidase [K05515; EC 3.4.16.4]
* Ajs_0272: penicillin-binding protein 6 [K07258; EC 3.4.16.4]
* Ajs_3939: D-Ala-D-Ala carboxypeptidase PBP3 [K07259; EC 3.4.16.4, 3.4.21.-]
* Ajs_1069: cytochrome c, class I [K08738]
* Ajs_3583: cytochrome c, class I [K08738]
* Ajs_3651: cytochrome c, class I [K08738]
* Ajs_3222: conserved hypothetical protein [K24843]
* Ajs_3080: ceramide reductase [K28561; EC 1.-.-.-]

## Modules complete in this genome
* Lysine biosynthesis, DAP dehydrogenase pathway, aspartate => lysine (M00526)
* Valine/isoleucine biosynthesis, pyruvate => valine / 2-oxobutanoate => isoleucine (M00019)
* Serine biosynthesis, glycerate-3P => serine (M00020)
* Cysteine biosynthesis, serine => cysteine (M00021)
* Shikimate pathway, phosphoenolpyruvate + erythrose-4P => chorismate (M00022)
* Tryptophan biosynthesis, chorismate => tryptophan (M00023)
* Phenylalanine biosynthesis, chorismate => phenylpyruvate => phenylalanine (M00024)
* Tyrosine biosynthesis, chorismate => HPP => tyrosine (M00025)
* Riboflavin biosynthesis, plants and bacteria, GTP => riboflavin/FMN/FAD (M00125)
* Tetrahydrofolate biosynthesis, GTP => THF (M00126)
* Histidine biosynthesis, PRPP => histidine (M00026)
* Ornithine biosynthesis, glutamate => ornithine (M00028)
* Adenine ribonucleotide biosynthesis, IMP => ADP,ATP (M00049)
* Guanine ribonucleotide biosynthesis, IMP => GDP,GTP (M00050)
* Pyrimidine ribonucleotide biosynthesis, UMP => UDP/UTP,CDP/CTP (M00052)
* Cytochrome c oxidase, cbb3-type (M00156)
* Deoxyribonucleotide biosynthesis, ADP/GDP/CDP/UDP => dATP/dGTP/dCTP/dUTP (M00053)
* beta-Oxidation, acyl-CoA synthesis (M00086)
* CMP-KDO biosynthesis, ribulose-5P => CMP-KDO (M00063)
* NADH:quinone oxidoreductase, prokaryotes (M00144)
* Succinate dehydrogenase, prokaryotes (M00149)
* Citrate cycle, first carbon oxidation, oxaloacetate => 2-oxoglutarate (M00010)
* Citrate cycle, second carbon oxidation, 2-oxoglutarate => oxaloacetate (M00011)
* Glyoxylate cycle (M00012)
* Glycolysis, core module involving three-carbon compounds (M00002)
* Gluconeogenesis, oxaloacetate => fructose-6P (M00003)
* PRPP biosynthesis, ribose-5P => PRPP (M00005)
* Glycolysis (Embden-Meyerhof pathway), glucose => pyruvate (M00001)
* Glutathione biosynthesis, glutamate => glutathione (M00118)
* Pantothenate biosynthesis, valine/L-aspartate => pantothenate (M00119)
* Pentose phosphate pathway, non-oxidative phase, fructose-6P => ribose-5P (M00007)
* Citrate cycle (TCA cycle, Krebs cycle) (M00009)
* Proline biosynthesis, glutamate => proline (M00015)
* Lysine biosynthesis, succinyl-DAP pathway, aspartate => lysine (M00016)
* Threonine biosynthesis, aspartate => homoserine => threonine (M00018)
* Coenzyme A biosynthesis, pantothenate => CoA (M00120)
* Heme biosynthesis, plants and bacteria, glutamate => heme (M00121)
* Cobalamin biosynthesis, cobyrinate a,c-diamide => cobalamin (M00122)
* Denitrification, nitrate => nitrogen (M00529)
* Cytochrome bc1 complex respiratory unit (M00151)
* Cytochrome c oxidase, prokaryotes (M00155)
* Benzene degradation, benzene => catechol (M00548)
* Glycine cleavage system (M00621)
* Cytochrome o ubiquinol oxidase (M00417)
* Assimilatory nitrate reduction, nitrate => ammonia (M00531)
* Catechol ortho-cleavage, catechol => 3-oxoadipate (M00568)
* Isoleucine biosynthesis, threonine => 2-oxobutanoate => isoleucine (M00570)
* Catechol meta-cleavage, catechol => acetyl-CoA / 4-methylcatechol => propanoyl-CoA (M00569)
* F-type ATPase, prokaryotes and chloroplasts (M00157)
* Leucine biosynthesis, 2-oxoisovalerate => 2-oxoisocaproate (M00432)
* Fatty acid biosynthesis, initiation (M00082)
* Fatty acid biosynthesis, elongation (M00083)
* CAM (Crassulacean acid metabolism), dark (M00168)
* Pyruvate oxidation, pyruvate => acetyl-CoA (M00307)
* beta-Oxidation (M00087)
* Phosphatidylethanolamine (PE) biosynthesis, PA => PS => PE (M00093)
* Arginine biosynthesis, ornithine => arginine (M00844)
* dTDP-L-Rha biosynthesis, Glc-1P => dTDP-L-Rha (M00793)
* Lipoic acid biosynthesis, plants and bacteria, octanoyl-ACP => dihydrolipoyl-E2/H (M00881)
* Molybdenum cofactor biosynthesis, GTP => molybdenum cofactor (M00880)
* Pyrimidine deoxyribonucleotide biosynthesis, UDP => dTTP (M00938)
* UDP-L-FucNAc biosynthesis, UDP-GlcNAc => UDP-L-FucNAc (M00923)
* Proline degradation, proline => glutamate (M00970)
* Guanine ribonucleotide degradation, GMP => Urate (M00959)
* UDP-GlcNAc biosynthesis, prokaryotes, Fru-6P => UDP-GlcNAc (M00909)
* Adenine ribonucleotide degradation, AMP => Urate (M00958)
* UDP-MurNAc biosynthesis, Fru-6P => UDP-MurNAc (M00995)
* UDP-GlcA/GalA biosynthesis, UDP-Glc => UDP-GlcA => UDP-GalA (M00999)
* UDP-MurNAc biosynthesis, anhMurNAc => UDP-MurNAc (M00996)
* Methylcitrate cycle (M00982)

## Related pathways
* Glycolysis / Gluconeogenesis; Citrate cycle (TCA cycle); Pentose phosphate pathway; Pentose and glucuronate interconversions; Fructose and mannose metabolism; Galactose metabolism; Ascorbate and aldarate metabolism; Fatty acid biosynthesis; Fatty acid degradation; Mycolic acid biosynthesis; Ubiquinone and other terpenoid-quinone biosynthesis; Oxidative phosphorylation; Arginine biosynthesis; Purine metabolism; Pyrimidine metabolism; Alanine, aspartate and glutamate metabolism; Glycine, serine and threonine metabolism; Monobactam biosynthesis; Cysteine and methionine metabolism; Valine, leucine and isoleucine degradation; Valine, leucine and isoleucine biosynthesis; Lysine biosynthesis; Lysine degradation; Arginine and proline metabolism; Carbapenem biosynthesis; Histidine metabolism; Tyrosine metabolism; Phenylalanine metabolism; Chlorocyclohexane and chlorobenzene degradation; Benzoate degradation; Fluorobenzoate degradation; Tryptophan metabolism; Phenylalanine, tyrosine and tryptophan biosynthesis; Novobiocin biosynthesis; beta-Alanine metabolism; Taurine and hypotaurine metabolism; Selenocompound metabolism; Cyanoamino acid metabolism; D-Amino acid metabolism; Glutathione metabolism; Starch and sucrose metabolism; Amino sugar and nucleotide sugar metabolism; Streptomycin biosynthesis; Polyketide sugar unit biosynthesis; Acarbose and validamycin biosynthesis; Lipopolysaccharide biosynthesis; Biosynthesis of various nucleotide sugars; Exopolysaccharide biosynthesis; Peptidoglycan biosynthesis; Teichoic acid biosynthesis; Glycerolipid metabolism; Inositol phosphate metabolism; Glycerophospholipid metabolism; Ether lipid metabolism; alpha-Linolenic acid metabolism; Pyruvate metabolism; Dioxin degradation; Xylene degradation; Toluene degradation; Polycyclic aromatic hydrocarbon degradation; Chloroalkane and chloroalkene degradation; Naphthalene degradation; Aminobenzoate degradation; Glyoxylate and dicarboxylate metabolism; Nitrotoluene degradation; Propanoate metabolism; Ethylbenzene degradation; Styrene degradation; Butanoate metabolism; C5-Branched dibasic acid metabolism; One carbon pool by folate; Methane metabolism; Carbon fixation by Calvin cycle; Other carbon fixation pathways; Thiamine metabolism; Riboflavin metabolism; Vitamin B6 metabolism; Nicotinate and nicotinamide metabolism; Pantothenate and CoA biosynthesis; Biotin metabolism; Lipoic acid metabolism; Folate biosynthesis; Porphyrin metabolism; Terpenoid backbone biosynthesis; Carotenoid biosynthesis; Pinene, camphor and geraniol degradation; Nitrogen metabolism; Sulfur metabolism; Caprolactam degradation; Steroid degradation; Biosynthesis of various plant secondary metabolites; Biosynthesis of unsaturated fatty acids; Biosynthesis of vancomycin group antibiotics
